One subsystem of AGORA2 Streptococcus mutans NLML4, a genome-scale metabolic model of Streptococcus mutans NLML4, version 2.01: 22 reactions and 16 genes.

1. Carbamoyl-Phosphate Synthase (Glutamine-Hydrolysing), EC 6.3.5.5
   2 ATP + L-glutamine + H2O + Bicarbonate -> 2 ADP + Carbamoyl phosphate + L-glutamate + 2 H+ + phosphate  (cytosol)
   Genes: 857129.3.915_4.peg or 857129.3.916_1.peg
   Rhea 18636; KEGG R00575; MetaNetX MNXR96485

2. aspartate carbamoyltransferase, EC 2.1.3.2
   L-aspartate + Carbamoyl phosphate -> N-Carbamoyl-L-aspartate + H+ + phosphate  (cytosol)
   Genes: 857129.3.914_5.peg
   Rhea 20016; KEGG R01397; MetaNetX MNXR96080

3. Dihydroorotase, EC 3.5.2.3
   (S)-dihydroorotate + H2O <-> N-Carbamoyl-L-aspartate + H+  (cytosol)
   Genes: 857129.3.1187_6.peg
   Rhea 24299; KEGG R01993; MetaNetX MNXR97428

4. CTP Synthase (Glutamine), EC 6.3.4.2
   ATP + L-glutamine + H2O + UTP -> ADP + CTP + L-glutamate + 2 H+ + phosphate  (cytosol)
   Genes: 857129.3.1038_19.peg
   Rhea 26429; KEGG R00573; MetaNetX MNXR96945

5. Fumarate dependent DHORD, EC 1.3.98.1
   (S)-dihydroorotate + Fumarate -> Orotate + Succinate  (cytosol)
   Genes: 857129.3.1607_9.peg

6. Orotidine-5-phosphate pyrophosphate phosphoribosyltransferase, EC 2.4.2.10
   Orotate + 5-Phospho-alpha-D-ribose 1-diphosphate -> Orotidine 5-phosphate + Diphosphate  (cytosol)
   Genes: 857129.3.674_13.peg
   MetaNetX MNXR69599

7. Orotidine-5-Phosphate Decarboxylase, EC 4.1.1.23
   H+ + Orotidine 5-phosphate -> CO2 + UMP  (cytosol)
   Genes: 857129.3.675_14.peg
   Rhea 11599; KEGG R00965; MetaNetX MNXR102190

8. Uridine Kinase (ATP:Uridine), EC 2.7.1.213, 2.7.1.48
   ATP + Uridine -> ADP + H+ + UMP  (cytosol)
   Genes: SMU69_RS00675 or WP_002262709.1
   KEGG R00964; MetaNetX MNXR105162

9. cytidine kinase (dCTP:Cytidine), EC 2.7.1.48
   Cytidine + dCTP -> CMP + dCDP + H+  (cytosol)
   Genes: SMU69_RS00675
   MetaNetX MNXR73903

10. cytidine kinase (dUTP:Cytidine), EC 2.7.1.48
   Cytidine + dUTP -> CMP + dUDP + H+  (cytosol)
   Genes: SMU69_RS00675
   MetaNetX MNXR73904

11. cytidine kinase (dATP:Cytidine), EC 2.7.1.48
   Cytidine + dATP -> CMP + dADP + H+  (cytosol)
   Genes: SMU69_RS00675
   MetaNetX MNXR59265

12. cytidine kinase (dGTP:Cytidine), EC 2.7.1.48
   Cytidine + dGTP -> CMP + dGDP + H+  (cytosol)
   Genes: SMU69_RS00675
   MetaNetX MNXR73843

13. cytidine kinase (dTTP:Cytidine), EC 2.7.1.48
   Cytidine + dTTP -> CMP + dTDP + H+  (cytosol)
   Genes: SMU69_RS00675
   MetaNetX MNXR73844

14. uridine kinase (GTP:Uridine), EC 2.7.1.48
   GTP + Uridine -> GDP + H+ + UMP  (cytosol)
   Genes: SMU69_RS00675 or WP_002262709.1
   KEGG R00968; MetaNetX MNXR105163

15. uridine kinase (ITP:Uridine), EC 2.7.1.48
   ITP(3-) + Uridine -> H+ + IDP(3-) + UMP  (cytosol)
   Genes: SMU69_RS00675 or WP_002262709.1
   KEGG R00970; MetaNetX MNXR105164

16. uridine kinase (UTP:Uridine), EC 2.7.1.48
   Uridine + UTP -> H+ + UDP + UMP  (cytosol)
   Genes: SMU69_RS00675
   MetaNetX MNXR73712

17. uridine kinase (dCTP:Uridine), EC 2.7.1.48
   dCTP + Uridine -> dCDP + H+ + UMP  (cytosol)
   Genes: SMU69_RS00675
   MetaNetX MNXR73895

18. uridine kinase (dUTP:Uridine), EC 2.7.1.48
   dUTP + Uridine -> dUDP + H+ + UMP  (cytosol)
   Genes: SMU69_RS00675
   MetaNetX MNXR73896

19. uridine kinase (dATP:Uridine), EC 2.7.1.48
   dATP + Uridine -> dADP + H+ + UMP  (cytosol)
   Genes: SMU69_RS00675
   MetaNetX MNXR59266

20. uridine kinase (dGTP:Uridine), EC 2.7.1.48
   dGTP + Uridine -> dGDP + H+ + UMP  (cytosol)
   Genes: SMU69_RS00675
   MetaNetX MNXR73814

21. uridine kinase (dTTP:Uridine), EC 2.7.1.48
   dTTP + Uridine -> dTDP + H+ + UMP  (cytosol)
   Genes: SMU69_RS00675
   MetaNetX MNXR73845

22. yUMP synthetase, EC 4.2.1.70
   alpha-D-Ribose 5-phosphate + uracil <-> H2O + Pseudouridine 5-phosphate  (cytosol)
   Genes: (SMU69_RS04275 and SMU69_RS09010) or (unknown gene and SMU69_RS06255 and (I6L88_RS01220 or SMU69_RS02285) and unknown gene and SMU69_RS05000 and unknown gene)
   MetaNetX MNXR70083

Subsystem: Pyrimidine synthesis